SRR9274829.asm1 (Gibbons-Lab/2021_microbiome_course_data): Glutamate metabolism
Organism: an organism or community that the file does not name
7 reactions and 13 genes.
The model file names no subsystems; reactions are grouped by the subsystem or pathway that their identifiers have in BiGG, VMH, KEGG or MetaCyc, so a group may be only a fragment of its pathway.

1. UDP N acetylglucosamine diphosphorylase, EC 2.7.7.23
   N-Acetyl-D-glucosamine 1-phosphate + H+ + UTP ⇌ Diphosphate + UDP-N-acetyl-D-galactosamine  (cytosol)
   Genes: k141_27_113

2. Glutamine synthetase, EC 6.3.1.2
   ATP + L-Glutamate + Ammonium → ADP + L-Glutamine + H+ + Phosphate  (cytosol)
   Genes: k141_27_6 or k141_44_38

3. Glutaminase, EC 1.4.1.13, 1.4.7.1, 3.5.1.2, 3.5.1.38, 4.3.3.6, 6.3.4.2, 6.3.5.2, 6.3.5.4, 6.3.5.5
   L-Glutamine + H2O → L-Glutamate + Ammonium  (cytosol)
   Genes: k141_13_30 or k141_27_126 or k141_47_59 or k141_47_60 or (k141_0_59 and k141_0_60)

4. Glutamate dehydrogenase  NAD, EC 1.4.1.2, 1.4.1.3, 1.4.1.4
   L-Glutamate + H2O + Nicotinamide adenine dinucleotide ⇌ 2-Oxoglutarate + H+ + Nicotinamide adenine dinucleotide - reduced + Ammonium  (cytosol)
   Genes: k141_8_19

5. Glutamate dehydrogenase (NADP), EC 1.4.1.13, 1.4.1.3, 1.4.1.4
   L-Glutamate + H2O + Nicotinamide adenine dinucleotide phosphate ⇌ 2-Oxoglutarate + H+ + Nicotinamide adenine dinucleotide phosphate - reduced + Ammonium  (cytosol)
   Genes: k141_8_19 or (k141_13_31 and k141_5_12)

6. Glutamate synthase  NADH2, EC 1.4.1.14
   2-Oxoglutarate + L-Glutamine + H+ + Nicotinamide adenine dinucleotide - reduced → 2 L-Glutamate + Nicotinamide adenine dinucleotide  (cytosol)
   Genes: k141_13_30 or k141_13_31 or k141_30_5 or (k141_13_30 and k141_13_31)

7. Glutamate synthase (NADPH), EC 1.4.1.13
   2-Oxoglutarate + L-Glutamine + H+ + Nicotinamide adenine dinucleotide phosphate - reduced → 2 L-Glutamate + Nicotinamide adenine dinucleotide phosphate  (cytosol)
   Genes: k141_13_30 or k141_13_31 or k141_30_5 or (k141_13_30 and k141_13_31) or (k141_13_31 and k141_5_12)